aminopropylcadaverine biosynthesis in an organism or community that the file does not name
Subsystem of GCA_006742065.1 (dienerlab/2026_strain_course), a genome-scale metabolic model of an organism or community that the file does not name. It holds 3 reactions and 2 genes.

- H+ + S-Adenosyl-L-methionine → CO2 + S-Adenosylmethioninamine in the cytosol. S-adenosyl-L-methionine carboxy-lyase [(5-deoxy-5-adenosyl)(3-aminopropyl)methylsulfonium-forming] (EC 4.1.1.50), encoded by AP019716_1_2861. KEGG R00178; MetaNetX MNXR95455.
- S-Adenosylmethioninamine + Cadaverine ⇌ H+ + 5-Methylthioadenosine + Aminopropylcadaverine in the cytosol. S-adenosylmethioninamine:cadaverine 3-aminopropyltransferase (EC 2.5.1.16), encoded by AP019716_1_2859. KEGG R08359; MetaNetX MNXR95867.
- H+ + L-Lysine → CO2 + Cadaverine in the cytosol. L-lysine carboxy-lyase (cadaverine-forming) (EC 4.1.1.18), no gene assigned. KEGG R00462; MetaNetX MNXR101256.

Genes: AP019716_1_2861, AP019716_1_2859